Plant polysaccharide degradation in Enterococcus faecalis TUSoD Ef11
Subsystem of AGORA2 Enterococcus faecalis TUSoD Ef11, a genome-scale metabolic model of Enterococcus faecalis TUSoD Ef11, version 2.01. It holds 7 reactions and 7 genes.

1. UDP-apiose:apigenin 7-O-beta-D-glucoside 2-O-beta-D-apiofuranosyltransferase
   Apigenin 7-O-beta-D-glucoside + UDP-apiose <=> Apigenin 7-O-[beta-D-apiosyl-(1->2)-beta-D-glucoside] + proton + UDP  (cytosol)
   Genes: HMPREF0347_RS10640

2. ATP:L-arabinose 1-phosphotransferase
   L-arabinose + ATP <=> ADP + beta-L-Arabinose 1-phosphate  (cytosol)
   Genes: HMPREF0347_RS20195 or WP_002364952.1

3. Digalacturonate hydrolase
   Digalacturonate + Water <=> 2 D-Galacturonate  (cytosol)
   Genes: HMPREF0347_RS17360 or WP_002389254.1

4. Beta-2-1 fructan degradation, extracellular, EC 3.2.1.65
   2 Water + Kestose (2 fru, 1 glc inulin-type fructo-oligosaccharide) => 2 D-Fructose + D-glucose  (extracellular space)

5. Beta-2-1 fructan degradation, extracellular, EC 3.2.1.65
   4 Water + Kestopentaose (4 fru, 1 glc inulin-type fructo-oligosaccharide) => 4 D-Fructose + D-glucose  (extracellular space)

6. Beta-2-1 fructan degradation, extracellular, EC 3.2.1.65
   3 Water + Kestotetraose (3 fru, 1 glc inulin-type fructo-oligosaccharide) => 3 D-Fructose + D-glucose  (extracellular space)

7. sucrose hydrolyzing enzyme, EC 3.2.1.26
   Water + Sucrose => D-Fructose + D-glucose  (cytosol)
   Genes: WP_002389169.1 or WP_002384461.1
   MetaNetX MNXR93687